TCA cycle in Rhodococcus hoagii 103S
Subsystem of EMBL GEMs Rhodococcus hoagii 103S, a genome-scale metabolic model of Rhodococcus hoagii 103S. It holds 3 reactions and 7 genes.
The model file names no subsystems; reactions are grouped by the subsystem or pathway that their identifiers have in BiGG, VMH, KEGG or MetaCyc, so a group may be only a fragment of its pathway.

reaction | equation | compartment | EC | gene rule | PMID
Pyruvate carboxylase | ATP + Bicarbonate + Pyruvate => ADP + H+ + Oxaloacetate + Phosphate | cytosol | 6.4.1.1 | WP_013415816.1 or WP_013416593.1 or WP_013416722.1 | -
Pyruvate dehydrogenase (dihydrolipoamide dehydrogenase) reversible | Nicotinamide adenine dinucleotide + Dihydrolipoamide => H+ + Nicotinamide adenine dinucleotide - reduced + Lipoamide | cytosol | 1.8.1.4 | WP_005517976.1 or WP_013414843.1 or (WP_005518596.1 and WP_013415157.1) | -
Oxoglutarate dehydrogenase (lipoamide) | 2-Oxoglutarate + H+ + Lipoamide <=> CO2 + S Succinyldihydrolipoamide | cytosol | 1.2.4.2 | - | -